Path2Models BMID000000141513: Xylene degradation
Organism: Thermomonospora curvata (strain ATCC 19995 / DSM 43183 / JCM 3096 / NCIMB 10081)
15 reactions and 26 genes.
The model assigns no subsystems; reactions are grouped by the KEGG pathway of their KEGG reaction, so a group may be only a fragment of its pathway. Arrows are two-way because the pipeline did not curate directions.

1. 3-Methylcatechol:oxygen 2,3-oxidoreductase(decyclizing), EC 1.13.11.-, 1.13.11.2
   H(+) + 2-Hydroxy-6-keto-2,4-heptadienoate <-> 3-methylcatechol + dioxygen  (intracellular)
   Genes: Tcur_0529 or MetaCyc_GHHD_538_MONOMER

2. R05247, EC 1.13.11.-, 1.14.12.-
   H(+) + NADH(2-) + dioxygen + p-cumate <-> cis-5,6-dihydroxy-4-isopropylcyclohexa-1,3-dienecarboxylate + NAD(+)  (intracellular)
   Genes: Tcur_2226

3. acetaldehyde:NAD+ oxidoreductase (CoA-acetylating), EC 1.2.1.10
   H(+) + NADH(2-) + acetyl-CoA(4-) <-> CoA + acetaldehyde + NAD(+)  (intracellular)
   Genes: Tcur_0535 or Tcur_3471 or MetaCyc_GHHD_334_MONOMER or MetaCyc_GHHD_867_MONOMER or MetaCyc_GHHD_868_MONOMER or MetaCyc_GHHD_1383_MONOMER or MetaCyc_GHHD_2627_MONOMER or MetaCyc_GHHD_3453_MONOMER or MetaCyc_GHHD_3972_MONOMER or MetaCyc_GHHD_4315_MONOMER or MetaCyc_GHHD_544_MONOMER or MetaCyc_GHHD_3530_MONOMER

4. 4-hydroxy-2-oxopentanoate pyruvate-lyase (acetaldehyde-forming), EC 4.1.3.39
   pyruvate + acetaldehyde <-> 4-hydroxy-2-oxopentanoate  (intracellular)
   Genes: Tcur_0536 or Tcur_3470 or MetaCyc_GHHD_545_MONOMER or MetaCyc_GHHD_3529_MONOMER

5. R02601, EC 4.2.1.-, 4.2.1.80
   H2O + 2-Hydroxy-2,4-pentadienoate <-> 4-hydroxy-2-oxopentanoate  (intracellular)
   Genes: MetaCyc_GHHD_543_MONOMER or MetaCyc_GHHD_3531_MONOMER

6. 4-Methylbenzyl alcohol:NAD+ oxidoreductase, EC 1.1.1.90
   H(+) + NADH(2-) + p-tolualdehyde <-> 4-methylbenzyl alcohol + NAD(+)  (intracellular)
   Genes: Tcur_1032

7. R05347, EC 1.1.1.90
   H(+) + NADH(2-) + m-tolualdehyde <-> 3-methylbenzyl alcohol + NAD(+)  (intracellular)
   Genes: Tcur_1032

8. R05348, EC 1.1.1.90
   H(+) + NADH(2-) + o-tolualdehyde <-> 2-Methylbenzyl alcohol + NAD(+)  (intracellular)
   Genes: Tcur_1032

9. 2-hydroxy-5-methyl-cis,cis-muconic semialdehyde:NAD+ 6-oxidoreductase, EC 1.2.1.32
   H2O + 2-Hydroxy-5-methyl-cis,cis-muconic semialdehyde + NAD(+) <-> H(+) + H(+) + NADH(2-) + 2-Hydroxy-5-methyl-cis,cis-muconate  (intracellular)
   Genes: Tcur_0539

10. 2-Hydroxy-5-methyl-cis,cis-muconate 2-Oxo-5-methyl-cis-muconate isomerase, EC 5.3.2.-
   2-Hydroxy-5-methyl-cis,cis-muconate <-> 5-methyl-2-oxo-3-hexene-1,6-dioate  (intracellular)
   Genes: Tcur_0538

11. 2-Oxo-5-methyl-cis-muconate carboxy-lyase, EC 4.1.1.77
   H(+) + 5-methyl-2-oxo-3-hexene-1,6-dioate <-> CO(2) + 2-Hydroxy-cis-hex-2,4-dienoate  (intracellular)
   Genes: Tcur_0537

12. R05297, EC 4.2.1.132, 4.2.1.80
   2-Hydroxy-cis-hex-2,4-dienoate + H2O <-> 4-hydroxy-2-oxohexanoate  (intracellular)
   Genes: MetaCyc_GHHD_3531_MONOMER

13. R05298, EC 4.1.3.-, 4.1.3.39
   pyruvate + propanal <-> 4-hydroxy-2-oxohexanoate  (intracellular)
   Genes: Tcur_0536 or Tcur_3470 or MetaCyc_GHHD_3529_MONOMER

14. 4-Methylcatechol:oxygen 2,3-oxidoreductase(decyclizing), EC 1.13.11.2
   H(+) + 2-Hydroxy-5-methyl-cis,cis-muconic semialdehyde <-> dioxygen + 4-methylcatechol  (intracellular)
   Genes: Tcur_0529 or MetaCyc_GHHD_538_MONOMER

15. R05138, EC 3.7.1.-
   H2O + 2-Hydroxy-6-keto-2,4-heptadienoate <-> H(+) + acetate + 2-Hydroxy-2,4-pentadienoate  (intracellular)
   Genes: Tcur_0531